Pathway: Biosynthesis of secondary metabolites - Pajaroellobacter abortibovis (part 2 of 2)
KEGG pathway pabo01110
Organism: Pajaroellobacter abortibovis (Prokaryotes > Bacteria > Myxococcota > Pajaroellobacter)
Projected from a reference pathway through KEGG orthologs, so not all of it need apply to this organism.

[Further reactions]
  Pyruvate <=> Acetyl-CoA. Pyruvate + CoA + NAD+ <=> Acetyl-CoA + CO2 + NADH + H+ (R00209, EC 1.2.1.104). Catalysed by pyruvate dehydrogenase E1 component subunit alpha: BCY86_04385; pyruvate dehydrogenase E1 component subunit beta: BCY86_04380; dihydrolipoyl dehydrogenase: BCY86_01935; pyruvate dehydrogenase E2 component (dihydrolipoyllysine-residue acetyltransferase): BCY86_02225, BCY86_04375.
  Oxaloacetate <=> Phosphoenolpyruvate. GTP + Oxaloacetate <=> GDP + Phosphoenolpyruvate + CO2 (R00431, EC 4.1.1.32). Catalysed by phosphoenolpyruvate carboxykinase (GTP): BCY86_01025.
  Oxaloacetate <=> Phosphoenolpyruvate. ITP + Oxaloacetate <=> IDP + Phosphoenolpyruvate + CO2 (R00726, EC 4.1.1.32). Catalysed by phosphoenolpyruvate carboxykinase (GTP): BCY86_01025.
  L-Tyrosine <=> 3-(4-Hydroxyphenyl)pyruvate. L-Tyrosine + 2-Oxoglutarate <=> 3-(4-Hydroxyphenyl)pyruvate + L-Glutamate (R00734, EC 2.6.1.1). Catalysed by aspartate aminotransferase: BCY86_02455.
  Dimethylallyl diphosphate <=> tRNA containing 6-isopentenyladenosine. Dimethylallyl diphosphate + tRNA adenine <=> Diphosphate + tRNA containing 6-isopentenyladenosine (R01122, EC 2.5.1.75). Catalysed by tRNA dimethylallyltransferase: BCY86_08205.
  2-Oxoglutarate <=> Succinyl-CoA. 2-Oxoglutarate + CoA + NAD+ <=> Succinyl-CoA + CO2 + NADH + H+ (R08549, EC 1.2.1.105). Catalysed by 2-oxoglutarate dehydrogenase E1 component: BCY86_03950; dihydrolipoyl dehydrogenase: BCY86_01935.
  Uroporphyrinogen I <=> Coproporphyrinogen I. Uroporphyrinogen I <=> Coproporphyrinogen I + 4 CO2 (R04972, EC 4.1.1.37). Catalysed by uroporphyrinogen decarboxylase: BCY86_05835.
  Coproporphyrinogen III <=> Coproporphyrin III. Coproporphyrinogen III + 3 Oxygen <=> Coproporphyrin III + 3 Hydrogen peroxide (R04178, EC 1.3.3.15). Catalysed by protoporphyrinogen/coproporphyrinogen III oxidase: BCY86_05825.
  Heme <=> Heme O. Heme + H2O + trans,trans-Farnesyl diphosphate <=> Heme O + Diphosphate (R07411, EC 2.5.1.141). Catalysed by heme o synthase: BCY86_02485.
  Heme O <=> Heme A. Heme O + H2O + 2 Acceptor <=> Heme A + 2 Reduced acceptor (R07412, EC 1.17.99.9). Catalysed by heme a synthase: BCY86_00425.
  3-Phospho-D-glycerate <=> 3-Phospho-D-glyceroyl phosphate. ATP + 3-Phospho-D-glycerate <=> ADP + 3-Phospho-D-glyceroyl phosphate (R01512, EC 2.7.2.3). Catalysed by phosphoglycerate kinase: BCY86_01745.
  3-Phospho-D-glycerate <=> 3-Phosphonooxypyruvate. 3-Phospho-D-glycerate + NAD+ <=> 3-Phosphonooxypyruvate + NADH + H+ (R01513, EC 1.1.1.95). Catalysed by D-3-phosphoglycerate dehydrogenase / 2-oxoglutarate reductase: BCY86_01485.
  O-Phospho-L-serine <=> 3-Phosphonooxypyruvate. O-Phospho-L-serine + 2-Oxoglutarate <=> 3-Phosphonooxypyruvate + L-Glutamate (R04173, EC 2.6.1.52). Catalysed by phosphoserine aminotransferase: BCY86_05820.
  2-Oxo-5-methylthiopentanoic acid <=> Homomethionine. 2-Oxo-5-methylthiopentanoic acid + L-Amino acid <=> Homomethionine + 2-Oxo acid (R08622, EC 2.6.1.-). Catalysed by branched-chain amino acid aminotransferase: BCY86_07285.
  2-Phospho-D-glycerate <=> Phosphoenolpyruvate. 2-Phospho-D-glycerate <=> Phosphoenolpyruvate + H2O (R00658, EC 4.2.1.11). Catalysed by enolase 1/2/3: BCY86_03215.
  2-Phospho-D-glycerate <=> 3-Phospho-D-glycerate (R01518, EC 5.4.2.12). Catalysed by 2,3-bisphosphoglycerate-independent phosphoglycerate mutase: BCY86_08810.
  Ammonia <=> L-Glutamine. L-Glutamine + H2O <=> L-Glutamate + Ammonia (R00256, EC 3.5.1.2, 6.3.5.5). Catalysed by carbamoyl-phosphate synthase large subunit: BCY86_06675; carbamoyl-phosphate synthase small subunit: BCY86_05375; phosphoribosylformylglycinamidine synthase subunit PurQ / glutaminase: BCY86_07175.
  CDP-diacylglycerol <=> Phosphatidylserine. CDP-diacylglycerol + L-Serine <=> CMP + Phosphatidylserine (R01800, EC 2.7.8.8). Catalysed by CDP-diacylglycerol---serine O-phosphatidyltransferase: BCY86_00380.
  Phosphatidylserine <=> Phosphatidylethanolamine. Phosphatidylserine <=> Phosphatidylethanolamine + CO2 (R02055, EC 4.1.1.65). Catalysed by phosphatidylserine decarboxylase: BCY86_03280.
  Phosphatidate <=> CDP-diacylglycerol. CTP + Phosphatidate <=> Diphosphate + CDP-diacylglycerol (R01799, EC 2.7.7.41). Catalysed by phosphatidate cytidylyltransferase: BCY86_07060.
  Phosphatidate <=> 1-Acyl-sn-glycerol 3-phosphate. Phosphatidate + CoA <=> 1-Acyl-sn-glycerol 3-phosphate + Acyl-CoA (R02241, EC 2.3.1.51). Catalysed by 1-acyl-sn-glycerol-3-phosphate acyltransferase: BCY86_02000, BCY86_04925.
  ADP <=> ATP. ATP + NDP <=> ADP + Nucleoside triphosphate (R00331, EC 2.7.4.6). Catalysed by nucleoside-diphosphate kinase: BCY86_05980.
  sn-Glycerol 3-phosphate <=> Glycerone phosphate. sn-Glycerol 3-phosphate + NAD+ <=> Glycerone phosphate + NADH + H+ (R00842, EC 1.1.1.94). Catalysed by glycerol-3-phosphate dehydrogenase (NAD(P)+): BCY86_00305.
  sn-Glycerol 3-phosphate <=> Glycerone phosphate. sn-Glycerol 3-phosphate + NADP+ <=> Glycerone phosphate + NADPH + H+ (R00844, EC 1.1.1.94). Catalysed by glycerol-3-phosphate dehydrogenase (NAD(P)+): BCY86_00305.
  sn-Glycerol 3-phosphate <=> 1-Acyl-sn-glycerol 3-phosphate. sn-Glycerol 3-phosphate + Acyl-CoA <=> 1-Acyl-sn-glycerol 3-phosphate + CoA (R00851, EC 2.3.1.15). Catalysed by glycerol-3-phosphate O-acyltransferase: BCY86_04750.
  D-Ribulose 5-phosphate <=> D-Xylulose 5-phosphate (R01529, EC 5.1.3.1). Catalysed by ribulose-phosphate 3-epimerase: BCY86_00140.
  2-Polyprenyl-6-methoxy-1,4-benzoquinone <=> 2-Polyprenyl-3-methyl-6-methoxy-1,4-benzoquinone. 2-Polyprenyl-6-methoxy-1,4-benzoquinone + S-Adenosyl-L-methionine <=> 2-Polyprenyl-3-methyl-6-methoxy-1,4-benzoquinone + S-Adenosyl-L-homocysteine (R08774). Catalysed by demethylmenaquinone methyltransferase / 2-methoxy-6-polyprenyl-1,4-benzoquinol methylase: BCY86_04010.
  D-Fructose 1,6-bisphosphate <=> Glycerone phosphate + D-Glyceraldehyde 3-phosphate (R01068, EC 4.1.2.13). Catalysed by fructose-bisphosphate aldolase, class I: BCY86_08490.
  D-Glyceraldehyde 3-phosphate <=> Glycerone phosphate (R01015, EC 5.3.1.1). Catalysed by triosephosphate isomerase (TIM): BCY86_01740.
  D-Glyceraldehyde 3-phosphate <=> 3-Phospho-D-glyceroyl phosphate. D-Glyceraldehyde 3-phosphate + Orthophosphate + NAD+ <=> 3-Phospho-D-glyceroyl phosphate + NADH + H+ (R01061, EC 1.2.1.12). Catalysed by glyceraldehyde 3-phosphate dehydrogenase (phosphorylating): BCY86_01750.
  D-Glyceraldehyde 3-phosphate + D-Fructose 6-phosphate <=> D-Erythrose 4-phosphate + D-Xylulose 5-phosphate. D-Fructose 6-phosphate + D-Glyceraldehyde 3-phosphate <=> D-Erythrose 4-phosphate + D-Xylulose 5-phosphate (R01067, EC 2.2.1.1). Catalysed by transketolase: BCY86_04820.
  D-Glyceraldehyde 3-phosphate + Sedoheptulose 7-phosphate <=> D-Xylulose 5-phosphate + D-Ribose 5-phosphate. Sedoheptulose 7-phosphate + D-Glyceraldehyde 3-phosphate <=> D-Ribose 5-phosphate + D-Xylulose 5-phosphate (R01641, EC 2.2.1.1). Catalysed by transketolase: BCY86_04820.
  D-Ribose 5-phosphate <=> 5-Phospho-alpha-D-ribose 1-diphosphate. ATP + D-Ribose 5-phosphate <=> AMP + 5-Phospho-alpha-D-ribose 1-diphosphate (R01049, EC 2.7.6.1). Catalysed by ribose-phosphate pyrophosphokinase: BCY86_06190.
  D-Glyceraldehyde 3-phosphate + Sedoheptulose 7-phosphate <=> D-Erythrose 4-phosphate + D-Fructose 6-phosphate. Sedoheptulose 7-phosphate + D-Glyceraldehyde 3-phosphate <=> D-Erythrose 4-phosphate + D-Fructose 6-phosphate (R08575, EC 2.2.1.2). Catalysed by transaldolase: BCY86_07960.
  D-Fructose 6-phosphate <=> D-Fructose 1,6-bisphosphate. D-Fructose 1,6-bisphosphate + H2O <=> D-Fructose 6-phosphate + Orthophosphate (R00762, EC 3.1.3.11). Catalysed by fructose-1,6-bisphosphatase I: BCY86_08485.
  2-Oxoadipate <=> Glutaryl-CoA. 2-Oxoadipate + CoA + NAD+ <=> Glutaryl-CoA + CO2 + NADH + H+ (R01933, EC 1.2.1.-). Catalysed by dihydrolipoyl dehydrogenase: BCY86_01935.
  L-Arginine <=> Agmatine. L-Arginine <=> Agmatine + CO2 (R00566, EC 4.1.1.19). Catalysed by arginine decarboxylase: BCY86_03395.
  Agmatine <=> Putrescine. Agmatine + H2O <=> Putrescine + Urea (R01157, EC 3.5.3.11). Catalysed by agmatinase: BCY86_02970.
  Isocitrate <=> 2-Oxoglutarate. Isocitrate + NAD+ <=> 2-Oxoglutarate + CO2 + NADH + H+ (R00709, EC 1.1.1.41). Catalysed by isocitrate dehydrogenase (NAD+): BCY86_01030.
  (S)-Malate <=> Fumarate. (S)-Malate <=> Fumarate + H2O (R01082, EC 4.2.1.2). Catalysed by fumarate hydratase, class II: BCY86_03020.
  D-Glucose 1-phosphate <=> alpha-D-Glucose 6-phosphate (R00959, EC 5.4.2.2). Catalysed by phosphomannomutase / phosphoglucomutase: BCY86_00480.
  alpha-D-Glucose 6-phosphate <=> beta-D-Glucose 6-phosphate (R02739, EC 5.3.1.9). Catalysed by glucose-6-phosphate isomerase: BCY86_04290.
  beta-D-Glucose 6-phosphate <=> D-Glucono-1,5-lactone 6-phosphate. beta-D-Glucose 6-phosphate + NADP+ <=> D-Glucono-1,5-lactone 6-phosphate + NADPH + H+ (R02736, EC 1.1.1.363, 1.1.1.49). Catalysed by glucose-6-phosphate 1-dehydrogenase: BCY86_04835.
  D-Glucono-1,5-lactone 6-phosphate <=> 6-Phospho-D-gluconate. D-Glucono-1,5-lactone 6-phosphate + H2O <=> 6-Phospho-D-gluconate (R02035, EC 3.1.1.31). Catalysed by 6-phosphogluconolactonase: BCY86_04825.
  6-Phospho-D-gluconate <=> D-Ribulose 5-phosphate. 6-Phospho-D-gluconate + NADP+ <=> D-Ribulose 5-phosphate + CO2 + NADPH + H+ (R01528, EC 1.1.1.44). Catalysed by 6-phosphogluconate dehydrogenase: BCY86_04840.
  6-Phospho-D-gluconate <=> D-Ribulose 5-phosphate. 6-Phospho-D-gluconate + NAD+ <=> D-Ribulose 5-phosphate + CO2 + NADH + H+ (R10221, EC 1.1.1.343). Catalysed by 6-phosphogluconate dehydrogenase: BCY86_04840.
  beta-D-Glucose 6-phosphate <=> D-Glucono-1,5-lactone 6-phosphate. beta-D-Glucose 6-phosphate + NAD+ <=> D-Glucono-1,5-lactone 6-phosphate + NADH + H+ (R10907, EC 1.1.1.363). Catalysed by glucose-6-phosphate 1-dehydrogenase: BCY86_04835.
  alpha-D-Glucose 6-phosphate <=> beta-D-Fructose 6-phosphate (R02740, EC 5.3.1.9). Catalysed by glucose-6-phosphate isomerase: BCY86_04290.
  alpha-D-Glucose 6-phosphate <=> D-Fructose 6-phosphate (R13199, EC 5.3.1.9). Catalysed by glucose-6-phosphate isomerase: BCY86_04290.
  D-Glucose 1-phosphate <=> D-Glucose 6-phosphate (R08639, EC 5.4.2.2). Catalysed by phosphomannomutase / phosphoglucomutase: BCY86_00480.
  D-Glucose 6-phosphate <=> D-Glucose. ATP + D-Glucose <=> ADP + D-Glucose 6-phosphate (R00299, EC 2.7.1.2). Catalysed by glucokinase: BCY86_04815.
  D-Glucose 6-phosphate <=> D-Fructose 6-phosphate (R00771, EC 5.3.1.9). Catalysed by glucose-6-phosphate isomerase: BCY86_04290.
  1D-myo-Inositol 3-phosphate <=> myo-Inositol. 1D-myo-Inositol 3-phosphate + H2O <=> myo-Inositol + Orthophosphate (R01187, EC 3.1.3.25). Catalysed by myo-inositol-1(or 4)-monophosphatase: BCY86_07880.
  Starch <=> D-Glucose 1-phosphate. Starch + Orthophosphate <=> Amylose + D-Glucose 1-phosphate (R02111, EC 2.4.1.1). Catalysed by 4-alpha-glucanotransferase: BCY86_03340.
  Succinate <=> Succinyl-CoA. ATP + Succinate + CoA <=> ADP + Orthophosphate + Succinyl-CoA (R00405, EC 6.2.1.5). Catalysed by succinyl-CoA synthetase alpha subunit: BCY86_05985; succinyl-CoA synthetase beta subunit: BCY86_05990.
  Succinate <=> Fumarate. Quinone + Succinate <=> Hydroquinone + Fumarate (R02164, EC 1.3.5.1). Catalysed by succinate dehydrogenase flavoprotein subunit: BCY86_08520; succinate dehydrogenase iron-sulfur subunit: BCY86_08525; succinate dehydrogenase cytochrome b subunit: BCY86_09010.
  Fe-coproporphyrin III <=> Coproporphyrin III. Fe-coproporphyrin III + 2 H+ <=> Coproporphyrin III + Fe2+ (R11329, EC 4.99.1.9). Catalysed by protoporphyrin/coproporphyrin ferrochelatase: BCY86_05830.
  Aminofructose 6-phosphate <=> Iminoerythrose 4-phosphate. Aminofructose 6-phosphate + D-Ribose 5-phosphate <=> Iminoerythrose 4-phosphate + Sedoheptulose 7-phosphate (R06590, EC 2.2.1.1). Catalysed by transketolase: BCY86_04820.
  AMP <=> ADP. ATP + AMP <=> 2 ADP (R00127, EC 2.7.4.3). Catalysed by adenylate kinase: BCY86_06770.
  IMP <=> 1-(5'-Phosphoribosyl)-5-formamido-4-imidazolecarboxamide. IMP + H2O <=> 1-(5'-Phosphoribosyl)-5-formamido-4-imidazolecarboxamide (R01127, EC 3.5.4.10). Catalysed by phosphoribosylaminoimidazolecarboxamide formyltransferase / IMP cyclohydrolase: BCY86_05670.
  IMP <=> Xanthosine 5'-phosphate. IMP + NAD+ + H2O <=> Xanthosine 5'-phosphate + NADH + H+ (R01130, EC 1.1.1.205). Catalysed by IMP dehydrogenase: BCY86_05870.
  L-Asparagine <=> L-Aspartate. ATP + L-Aspartate + L-Glutamine + H2O <=> AMP + Diphosphate + L-Asparagine + L-Glutamate (R00578, EC 6.3.5.4). Catalysed by asparagine synthase (glutamine-hydrolysing): BCY86_02095, BCY86_08765.
  5-Phosphoribosylamine <=> 5-Phospho-alpha-D-ribose 1-diphosphate. 5-Phosphoribosylamine + Diphosphate + L-Glutamate <=> L-Glutamine + 5-Phospho-alpha-D-ribose 1-diphosphate + H2O (R01072, EC 2.4.2.14). Catalysed by amidophosphoribosyltransferase: BCY86_05940.
  L-Leucine <=> 4-Methyl-2-oxopentanoate. L-Leucine + 2-Oxoglutarate <=> 4-Methyl-2-oxopentanoate + L-Glutamate (R01090, EC 2.6.1.42). Catalysed by branched-chain amino acid aminotransferase: BCY86_07285.
  beta-D-Glucose <=> beta-D-Glucose 6-phosphate. ATP + beta-D-Glucose <=> ADP + beta-D-Glucose 6-phosphate (R01600, EC 2.7.1.2). Catalysed by glucokinase: BCY86_04815.
  Apo-[acyl-carrier protein] <=> Acyl-carrier protein. CoA + Apo-[acyl-carrier protein] <=> Adenosine 3',5'-bisphosphate + Acyl-carrier protein (R01625, EC 2.7.8.7). Catalysed by holo-[acyl-carrier protein] synthase: BCY86_01510.
  alpha-D-Glucose <=> alpha-D-Glucose 6-phosphate. ATP + alpha-D-Glucose <=> ADP + alpha-D-Glucose 6-phosphate (R01786, EC 2.7.1.2). Catalysed by glucokinase: BCY86_04815.
  (S)-3-Hydroxybutanoyl-CoA <=> Crotonoyl-CoA. (S)-3-Hydroxybutanoyl-CoA <=> Crotonoyl-CoA + H2O (R03026, EC 4.2.1.150). Catalysed by short-chain-enoyl-CoA hydratase: BCY86_07895.
  Links (S)-2-Methylbutanoyl-CoA and CoA. (S)-2-Methylbutanoyl-CoA + Enzyme N6-(dihydrolipoyl)lysine <=> CoA + [Dihydrolipoyllysine-residue (2-methylpropanoyl)transferase] S-(2-methylbutanoyl)dihydrolipoyllysine (R03174, EC 2.3.1.168). Catalysed by 2-oxoisovalerate dehydrogenase E2 component (dihydrolipoyl transacylase): BCY86_07165.
  5-Phosphoribosylamine <=> 5'-Phosphoribosylglycinamide. ATP + 5-Phosphoribosylamine + Glycine <=> ADP + Orthophosphate + 5'-Phosphoribosylglycinamide (R04144, EC 6.3.4.13). Catalysed by phosphoribosylamine---glycine ligase: BCY86_04505.
  5'-Phosphoribosylglycinamide <=> 5'-Phosphoribosyl-N-formylglycinamide. 10-Formyltetrahydrofolate + 5'-Phosphoribosylglycinamide <=> Tetrahydrofolate + 5'-Phosphoribosyl-N-formylglycinamide (R04325, EC 2.1.2.2). Catalysed by phosphoribosylglycinamide formyltransferase 1: BCY86_02055.
  5'-Phosphoribosyl-N-formylglycinamide <=> 2-(Formamido)-N1-(5'-phosphoribosyl)acetamidine. ATP + 5'-Phosphoribosyl-N-formylglycinamide + L-Glutamine + H2O <=> ADP + Orthophosphate + 2-(Formamido)-N1-(5'-phosphoribosyl)acetamidine + L-Glutamate (R04463, EC 6.3.5.3). Catalysed by phosphoribosylformylglycinamidine synthase subunit PurS: BCY86_00690; phosphoribosylformylglycinamidine synthase subunit PurQ / glutaminase: BCY86_07175; phosphoribosylformylglycinamidine synthase subunit PurL: BCY86_07180.
  2-(Formamido)-N1-(5'-phosphoribosyl)acetamidine <=> Aminoimidazole ribotide. ATP + 2-(Formamido)-N1-(5'-phosphoribosyl)acetamidine <=> ADP + Orthophosphate + Aminoimidazole ribotide (R04208, EC 6.3.3.1). Catalysed by phosphoribosylformylglycinamidine cyclo-ligase: BCY86_02835.
  Aminoimidazole ribotide <=> 5-Carboxyamino-1-(5-phospho-D-ribosyl)imidazole. ATP + Aminoimidazole ribotide + HCO3- <=> ADP + Orthophosphate + 5-Carboxyamino-1-(5-phospho-D-ribosyl)imidazole (R07404, EC 6.3.4.18). Catalysed by 5-(carboxyamino)imidazole ribonucleotide synthase: BCY86_08730.
  5-Carboxyamino-1-(5-phospho-D-ribosyl)imidazole <=> 1-(5-Phospho-D-ribosyl)-5-amino-4-imidazolecarboxylate (R07405, EC 5.4.99.18). Catalysed by 5-(carboxyamino)imidazole ribonucleotide mutase: BCY86_08735.
  1-(5-Phospho-D-ribosyl)-5-amino-4-imidazolecarboxylate <=> 1-(5'-Phosphoribosyl)-5-amino-4-(N-succinocarboxamide)-imidazole. ATP + 1-(5-Phospho-D-ribosyl)-5-amino-4-imidazolecarboxylate + L-Aspartate <=> ADP + Orthophosphate + 1-(5'-Phosphoribosyl)-5-amino-4-(N-succinocarboxamide)-imidazole (R04591, EC 6.3.2.6). Catalysed by phosphoribosylaminoimidazole-succinocarboxamide synthase: BCY86_00685.
  1-(5'-Phosphoribosyl)-5-amino-4-(N-succinocarboxamide)-imidazole <=> 1-(5'-Phosphoribosyl)-5-amino-4-imidazolecarboxamide. 1-(5'-Phosphoribosyl)-5-amino-4-(N-succinocarboxamide)-imidazole <=> Fumarate + 1-(5'-Phosphoribosyl)-5-amino-4-imidazolecarboxamide (R04559, EC 4.3.2.2). Catalysed by adenylosuccinate lyase: BCY86_08740.
  1-(5'-Phosphoribosyl)-5-amino-4-imidazolecarboxamide <=> 1-(5'-Phosphoribosyl)-5-formamido-4-imidazolecarboxamide. 10-Formyltetrahydrofolate + 1-(5'-Phosphoribosyl)-5-amino-4-imidazolecarboxamide <=> Tetrahydrofolate + 1-(5'-Phosphoribosyl)-5-formamido-4-imidazolecarboxamide (R04560, EC 2.1.2.3). Catalysed by phosphoribosylaminoimidazolecarboxamide formyltransferase / IMP cyclohydrolase: BCY86_05670.
  2-Octaprenyl-6-methoxy-1,4-benzoquinone <=> 2-Octaprenyl-3-methyl-6-methoxy-1,4-benzoquinone. 2-Octaprenyl-6-methoxy-1,4-benzoquinone + S-Adenosyl-L-methionine <=> 2-Octaprenyl-3-methyl-6-methoxy-1,4-benzoquinone + S-Adenosyl-L-homocysteine (R04990). Catalysed by demethylmenaquinone methyltransferase / 2-methoxy-6-polyprenyl-1,4-benzoquinol methylase: BCY86_04010.
  Links Very-long-chain acyl-[acyl-carrier protein] and Very-long-chain trans-2-enoyl-[acyl-carrier protein]. Very-long-chain acyl-[acyl-carrier protein] + NAD+ <=> Very-long-chain trans-2-enoyl-[acyl-carrier protein] + NADH + H+ (R13265, EC 1.3.1.118). Catalysed by meromycolic acid enoyl-[acyl-carrier protein] reductase: BCY86_00695.
  (S)-3-Methyl-2-oxopentanoic acid + Enzyme N6-(lipoyl)lysine <=> [Dihydrolipoyllysine-residue (2-methylpropanoyl)transferase] S-(2-methylbutanoyl)dihydrolipoyllysine + CO2 (R04225, EC 1.2.4.4). Catalysed by 2-oxoisovalerate dehydrogenase E1 component subunit alpha: BCY86_02215; 2-oxoisovalerate dehydrogenase E1 component subunit beta: BCY86_02220.
  Enzyme N6-(dihydrolipoyl)lysine + NAD+ <=> Enzyme N6-(lipoyl)lysine + NADH + H+ (R07618, EC 1.8.1.4). Catalysed by dihydrolipoyl dehydrogenase: BCY86_01935.
  Long-chain acyl-[acyl-carrier protein] + NAD+ <=> Long-chain trans-2-enoyl-[acyl-carrier protein] + NADH + H+ (R13261, EC 1.3.1.118). Catalysed by meromycolic acid enoyl-[acyl-carrier protein] reductase: BCY86_00695.

[Modules complete in this genome]
  C10-C20 isoprenoid biosynthesis, bacteria (M00364)
  C10-C20 isoprenoid biosynthesis, archaea (M00365)

[Related pathways]
  Glycolysis / Gluconeogenesis; Citrate cycle (TCA cycle); Pentose phosphate pathway; Ubiquinone and other terpenoid-quinone biosynthesis; Arginine biosynthesis; Purine metabolism; Alanine, aspartate and glutamate metabolism; Glycine, serine and threonine metabolism; Monobactam biosynthesis; Cysteine and methionine metabolism; Valine, leucine and isoleucine degradation; Valine, leucine and isoleucine biosynthesis; Lysine biosynthesis; Histidine metabolism; Phenylalanine, tyrosine and tryptophan biosynthesis; Cyanoamino acid metabolism; Starch and sucrose metabolism; Streptomycin biosynthesis; Glycerophospholipid metabolism; Glyoxylate and dicarboxylate metabolism; Butanoate metabolism; Riboflavin metabolism; Pantothenate and CoA biosynthesis; Porphyrin metabolism; Terpenoid backbone biosynthesis; Biosynthesis of various plant secondary metabolites
